pyrimidine conversions in Paraburkholderia xenovorans LB400
Subsystem of Burkholderia xenovorans LB400 SEED model (ModelSEED/ProjectNotebooks), a genome-scale metabolic model of Paraburkholderia xenovorans LB400. It holds 24 reactions and 18 genes.

- ATP + CMP <=> ADP + CDP in the cytosol. ATP:CMP phosphotransferase (EC 2.7.4.14), encoded by peg.4888.
- ATP + CDP <=> ADP + CTP in the cytosol. ATP:nucleoside-diphosphate phosphatransferase (EC 2.7.4.6), encoded by peg.5561.
- ATP + NH3 + UTP <=> ADP + Phosphate + CTP + 2 H+ in the cytosol. UTP:ammonia ligase(ADP-forming) (EC 6.3.4.2), encoded by peg.5579.
- H2O + CTP + H+ => NH3 + UTP in the cytosol. CTP aminohydrolase (EC 3.5.4.13), encoded by peg.311.
- ATP + UDP <=> ADP + UTP in the cytosol. ATP:nucleoside-diphosphate phosphatransferase (EC 2.7.4.6), encoded by peg.5561.
- H2O + ATP + L-Glutamine + UTP => ADP + Phosphate + L-Glutamate + CTP + 2 H+ in the cytosol. UTP:ammonia ligase(ADP-forming) (EC 6.3.4.2), encoded by peg.5579.
- ATP + IDP <=> ADP + ITP in the cytosol. ATP:nucleoside-diphosphate phosphatransferase (EC 2.7.4.6), encoded by peg.5561.
- H2O + H+ + 5-Methylcytosine => NH3 + Thymine in the cytosol. 5-Methylcytosine aminohydrolase (EC 3.5.4.1), encoded by (peg.1803) or (peg.2573) or (peg.5616).
- H2O + dCMP => Phosphate + H+ + Deoxycytidine in the cytosol. 2'-Deoxycytidine 5'-monophosphate phosphohydrolase (EC 3.1.3.5), encoded by peg.7358.
- H2O + H+ + Deoxycytidine => NH3 + Deoxyuridine in the cytosol. Deoxycytidine aminohydrolase (EC 3.5.4.5), encoded by peg.8432.
- 5-10-Methylenetetrahydrofolate + dUMP => dTMP + Dihydrofolate in the cytosol. 5,10-Methylenetetrahydrofolate:dUMP C-methyltransferase (EC 2.1.1.45), encoded by (peg.1895) or (peg.4836).
- ATP + dTMP <=> ADP + dTDP in the cytosol. ATP:dTMP phosphotransferase (EC 2.7.4.9), encoded by peg.2433.
- ATP + dTDP <=> ADP + TTP in the cytosol. ATP:nucleoside-diphosphate phosphatransferase (EC 2.7.4.6), encoded by peg.5561.
- H2O + dTMP => Phosphate + H+ + Thymidine in the cytosol. Thymidylate 5'-phosphohydrolase (EC 3.1.3.5), encoded by peg.7358.
- ATP + dUDP <=> ADP + dUTP in the cytosol. ATP:nucleoside-diphosphate phosphatransferase (EC 2.7.4.6), encoded by peg.5561.
- H2O + H+ + Cytosine => NH3 + Uracil in the cytosol. Cytosine aminohydrolase (EC 3.5.4.1), encoded by (peg.1803) or (peg.2573) or (peg.5616).
- Uracil + PRPP => PPi + UMP in the cytosol. UMP:pyrophosphate phosphoribosyltransferase (EC 2.4.2.9), encoded by peg.7601.
- H2O + UMP => Phosphate + H+ + Uridine in the cytosol. Uridine 5'-monophosphate phosphohydrolase (EC 3.1.3.5), encoded by peg.7358.
- NADPH + H+ + trdox <=> NADP + trdrd in the cytosol. TRDR (EC 1.8.1.9), encoded by (peg.274) or (peg.3374) or (peg.3945) or (peg.6355) or (peg.8590).
- ATP + dCMP <=> ADP + dCDP in the cytosol. ATP:CMP phosphotransferase (EC 2.7.4.14), encoded by peg.4888.
- ATP + dCDP <=> ADP + dCTP in the cytosol. ATP:nucleoside-diphosphate phosphatransferase (EC 2.7.4.6), encoded by peg.5561.
- H2O + H+ + dCTP => NH3 + dUTP in the cytosol. dCTP aminohydrolase (EC 3.5.4.13), encoded by peg.311.
- H2O + CMP => Phosphate + H+ + Cytidine in the cytosol. Cytidine-5'-monophosphate phosphohydrolase (EC 3.1.3.5), encoded by peg.7358.
- H2O + H+ + Cytidine => NH3 + Uridine in the cytosol. Cytidine aminohydrolase (EC 3.5.4.5), encoded by peg.8432.